Alternate Carbon and Nitrogen source, Dipeptide Metabolism in an organism or community that the file does not name
Subsystem of 1234 (emmaatlls/git_repository_emma), a genome-scale metabolic model of an organism or community that the file does not name. It holds 14 reactions and 2 genes.
The model file names no subsystems; reactions are grouped by the subsystem or pathway that their identifiers have in BiGG, VMH, KEGG or MetaCyc, so a group may be only a fragment of its pathway.

- 5-Amino-2-oxopentanoate ⇌ 1-Pyrroline-2-carboxylate + H2O + H+ in the cytosol. 1 Pyrroline 2 carboxylate cyclation, spontaneous (no gene).
- L alaninylhistidine + H2O → L-Alanine + L-Histidine in the cytosol. Aminopeptidase  Ala His, encoded by ECPGAH_00290 or ECPGAH_00447.
- L alaninylleucine + H2O → L-Alanine + L-Leucine in the cytosol. Aminopeptidase  Ala Leu, encoded by ECPGAH_00290 or ECPGAH_00447.
- H2O + Leucylleucine ⇌ 2 L-Leucine in the cytosol. Hydrolysis of Leucylleucine in the small intestine for cellular uptake (EC 3.4.13), encoded by ECPGAH_00290 or ECPGAH_00447.
- L alaninylthreonine + H2O → L-Alanine + L-Threonine in the cytosol. Aminopeptidase  Ala Thr, encoded by ECPGAH_00290 or ECPGAH_00447.
- L alaninyltryptophan + H2O → L-Alanine + L-Tryptophan in the cytosol. Aminopeptidase  Ala Trp, encoded by ECPGAH_00290 or ECPGAH_00447.
- L glycinylglutamine + H2O → L-Glutamine + Glycine in the cytosol. Aminopeptidase  Gly Gln, encoded by ECPGAH_00290 or ECPGAH_00447.
- L glycinylglutamate + H2O → L-Glutamate + Glycine in the cytosol. Aminopeptidase  Gly Glu, encoded by ECPGAH_00290 or ECPGAH_00447.
- L Glycinylmethionine + H2O → Glycine + L-Methionine in the cytosol. Aminopeptidase  Gly Met, encoded by ECPGAH_00290 or ECPGAH_00447.
- L glycinylserine + H2O → Glycine + L-Serine in the cytosol. Aminopeptidase  Gly Ser, encoded by ECPGAH_00290 or ECPGAH_00447.
- H2O + L histidinylglycine → Glycine + L-Histidine in the cytosol. Aminopeptidase  His Gly, encoded by ECPGAH_00290 or ECPGAH_00447.
- H2O + L histidinylhistidine → 2 L-Histidine in the cytosol. Aminopeptidase  His His, encoded by ECPGAH_00290 or ECPGAH_00447.
- Glycylglycine + H2O → 2 Glycine in the cytosol. Hydrolysis of glycylycine for uptake, encoded by ECPGAH_00290 or ECPGAH_00447.
- Glycylphenylalanine + H2O → Glycine + L-Phenylalanine in the cytosol. Hydrolysis of glycylphenylalanine (EC 3.4.11.2), encoded by ECPGAH_00290 or ECPGAH_00447.